Lysine biosynthesis in Lactobacillus taiwanensis
Subsystem of Lactobacillus taiwanensis strain 111o (Tjmoutinho/Lactobacillus), a genome-scale metabolic model of Lactobacillus taiwanensis. It holds 7 reactions and 5 genes.
The model file names no subsystems; reactions are grouped by the subsystem or pathway that their identifiers have in BiGG, VMH, KEGG or MetaCyc, so a group may be only a fragment of its pathway.

reaction | equation | compartment | EC | gene rule | PMID
rxn01972_c: N6-Acetyl-LL-2,6-diaminoheptanedioate amidohydrolase | H2O + N-acetyl-LL-2,6-diaminopimelate <=> Acetate + LL-2,6-Diaminopimelate | cytosol | 3.5.1.47 | 508451_._17_._peg_._1273 | -
rxn01974_c: LL-2,6-Diaminoheptanedioate 2-epimerase | LL-2,6-Diaminopimelate <=> meso-2,6-Diaminopimelate | cytosol | 5.1.1.7 | 508451_._17_._peg_._1277 | -
rxn00313_c: meso-2,6-diaminoheptanedioate carboxy-lyase (L-lysine-forming) | H+ + meso-2,6-Diaminopimelate => CO2 + L-Lysine | cytosol | 4.1.1.20 | 508451_._17_._peg_._1146 or 508451_._17_._peg_._1275 | -
rxn02011_c: UDP-N-acetylmuramoyl-L-alanyl-D-glutamate:(L)-meso-2,6-diaminoheptanedioate gamma-ligase (ADP-forming) | ATP + meso-2,6-Diaminopimelate + UDP-N-acetylmuramoyl-L-alanyl-D-glutamate => ADP + Phosphate + H+ + UDP-N-acetylmuramoyl-L-alanyl-D-gamma-glutamyl-meso-2-6-diaminopimelate | cytosol | 6.3.2.13 | - | -
rxn03164_c: UDP-N-acetylmuramoyl-L-alanyl-D-glutamyl-meso-2,6-diaminoheptanedioate:D-alanyl-D-alanine ligase(ADP-forming) | ATP + Ala-Ala + UDP-N-acetylmuramoyl-L-alanyl-D-gamma-glutamyl-meso-2-6-diaminopimelate => ADP + Phosphate + H+ + UDP-N-acetylmuramoyl-L-alanyl-D-glutamyl-6-carboxy-L-lysyl-D-alanyl- D-alanine | cytosol | 6.3.2.10, 6.3.2.15 | - | -
rxn03012_c: rxn03012 | L-2-Amino-6-oxopimelate => H2O + H+ + tetrahydrodipicolinate | cytosol | 3.5.99.- | - | -
rxn03030_c: Acetyl-CoA:L-2,3,4,5-tetrahydrodipicolinate N2-acetyltransferase | H2O + Acetyl-CoA + tetrahydrodipicolinate <=> CoA + L-2-Acetamido-6-oxopimelate | cytosol | 2.3.1.89 | 508451_._17_._peg_._1274 | -

Genes: 508451_._17_._peg_._1274, 508451_._17_._peg_._1277, 508451_._17_._peg_._1273, 508451_._17_._peg_._1146, 508451_._17_._peg_._1275